A KEGG organism pathway
Organism: Brucepastera parasyntrophica (Prokaryotes > Bacteria > Spirochaetota > Brucepastera)
Genes are placed on KEGG's reference pathway by orthology. The organism may not use every step.

Reaction sequence 1:
1. 3-Phospho-D-glycerate => 3-Phosphonooxypyruvate. 3-Phospho-D-glycerate + NAD+ <=> 3-Phosphonooxypyruvate + NADH + H+ (R01513, EC 1.1.1.95). Catalysed by D-3-phosphoglycerate dehydrogenase / 2-oxoglutarate reductase: K7I13_06340.
2. 3-Phosphonooxypyruvate => O-Phospho-L-serine. O-Phospho-L-serine + 2-Oxoglutarate <=> 3-Phosphonooxypyruvate + L-Glutamate (R04173, EC 2.6.1.52). Catalysed by phosphoserine aminotransferase: serC (K7I13_06335).
3. O-Phospho-L-serine => L-Serine. O-Phospho-L-serine + H2O <=> L-Serine + Orthophosphate (R00582, EC 3.1.3.3). Catalysed by phosphoserine / homoserine phosphotransferase: thrH (K7I13_08410).

Reaction sequence 2:
1. L-Serine => O-Acetyl-L-serine. L-Serine + Acetyl-CoA <=> O-Acetyl-L-serine + CoA (R00586, EC 2.3.1.30). Catalysed by serine O-acetyltransferase: K7I13_12450.
2. O-Acetyl-L-serine + Hydrogen sulfide => L-Cysteine. O-Acetyl-L-serine + Hydrogen sulfide <=> L-Cysteine + Acetate (R00897, EC 2.5.1.47). Catalysed by cysteine synthase: cysK (K7I13_10400).

Reaction sequence 3 (genes listed for only part of it):
1. Oxaloacetate + Acetyl-CoA <=> Citrate. Citrate + CoA <=> Acetyl-CoA + H2O + Oxaloacetate (R00351, EC 2.3.3.5). Catalysed by 2-methylcitrate synthase: K7I13_13240.
2. Citrate => Isocitrate. Reaction R01325 then R01900 or R01324. No gene is listed for this step.
3. Isocitrate => 2-Oxoglutarate. Isocitrate + NADP+ <=> Oxalosuccinate + NADPH + H+ (R01899, EC 1.1.1.42). Catalysed by isocitrate dehydrogenase: K7I13_13265. Then: Oxalosuccinate <=> 2-Oxoglutarate + CO2 (R00268, EC 1.1.1.42). Catalysed by isocitrate dehydrogenase: K7I13_13265. Alternatively: Isocitrate + NADP+ <=> 2-Oxoglutarate + CO2 + NADPH + H+ (R00267, EC 1.1.1.42). Catalysed by isocitrate dehydrogenase: K7I13_13265.

Reaction sequence 4:
1. Acetyl-CoA <=> Acetyl phosphate. Acetyl-CoA + Orthophosphate <=> CoA + Acetyl phosphate (R00230, EC 2.3.1.8). Catalysed by phosphate acetyltransferase: pta (K7I13_13525).
2. Acetyl phosphate <=> Acetate. ATP + Acetate <=> ADP + Acetyl phosphate (R00315, EC 2.7.2.1). Catalysed by acetate kinase: K7I13_12400.

Reaction sequence 5 (genes listed for only part of it):
1. alpha-D-Glucose => alpha-D-Glucose 6-phosphate. ATP + alpha-D-Glucose <=> ADP + alpha-D-Glucose 6-phosphate (R01786, EC 2.7.1.1). Catalysed by hexokinase: K7I13_01705.
2. alpha-D-Glucose 6-phosphate <=> D-Fructose 6-phosphate (R13199, EC 5.3.1.9). Catalysed by glucose-6-phosphate isomerase: K7I13_14055.
3. D-Fructose 6-phosphate => D-Fructose 1,6-bisphosphate. ATP + D-Fructose 6-phosphate <=> ADP + D-Fructose 1,6-bisphosphate (R00756, EC 2.7.1.11). Catalysed by 6-phosphofructokinase 1: K7I13_09670; ATP-dependent phosphofructokinase / diphosphate-dependent phosphofructokinase: K7I13_10910.
4. D-Fructose 1,6-bisphosphate <=> Glycerone phosphate + D-Glyceraldehyde 3-phosphate (R01068, EC 4.1.2.13). Catalysed by fructose-bisphosphate aldolase, class I: K7I13_03870; fructose-bisphosphate aldolase, class II: K7I13_02345.
5. Glycerone phosphate <=> D-Glyceraldehyde 3-phosphate. Reaction R01015. No gene is listed for this step.
6. D-Glyceraldehyde 3-phosphate <=> 3-Phospho-D-glyceroyl phosphate. D-Glyceraldehyde 3-phosphate + Orthophosphate + NAD+ <=> 3-Phospho-D-glyceroyl phosphate + NADH + H+ (R01061, EC 1.2.1.12). Catalysed by glyceraldehyde 3-phosphate dehydrogenase (phosphorylating): gap (K7I13_03380).
7. 3-Phospho-D-glyceroyl phosphate <=> 3-Phospho-D-glycerate. ATP + 3-Phospho-D-glycerate <=> ADP + 3-Phospho-D-glyceroyl phosphate (R01512, EC 2.7.2.3). Catalysed by phosphoglycerate kinase: K7I13_03375.
8. 3-Phospho-D-glycerate <=> 2-Phospho-D-glycerate. 2-Phospho-D-glycerate <=> 3-Phospho-D-glycerate (R01518, EC 5.4.2.11, 5.4.2.12). Catalysed by 2,3-bisphosphoglycerate-dependent phosphoglycerate mutase: gpmA (K7I13_14420); 2,3-bisphosphoglycerate-independent phosphoglycerate mutase: gpmI (K7I13_04865).
9. 2-Phospho-D-glycerate <=> Phosphoenolpyruvate. 2-Phospho-D-glycerate <=> Phosphoenolpyruvate + H2O (R00658, EC 4.2.1.11). Catalysed by enolase 1/2/3: eno (K7I13_10830).
10. Phosphoenolpyruvate => Pyruvate. ATP + Pyruvate <=> ADP + Phosphoenolpyruvate (R00200, EC 2.7.1.40). Catalysed by pyruvate kinase: pyk (K7I13_11875).

Reaction sequence 6 (genes listed for only part of it):
1. D-Fructose 6-phosphate + D-Glyceraldehyde 3-phosphate <=> D-Erythrose 4-phosphate + D-Xylulose 5-phosphate (R01067, EC 2.2.1.1). Catalysed by transketolase: tkt (K7I13_06440).
2. D-Erythrose 4-phosphate + D-Fructose 6-phosphate <=> Sedoheptulose 7-phosphate + D-Glyceraldehyde 3-phosphate. Reaction R08575. No gene is listed for this step.
3. Sedoheptulose 7-phosphate + D-Glyceraldehyde 3-phosphate <=> D-Ribose 5-phosphate + D-Xylulose 5-phosphate (R01641, EC 2.2.1.1). Catalysed by transketolase: tkt.
4. D-Xylulose 5-phosphate <=> D-Ribulose 5-phosphate. Reaction R01529. No gene is listed for this step.
5. D-Ribulose 5-phosphate <=> D-Ribose 5-phosphate. D-Ribose 5-phosphate <=> D-Ribulose 5-phosphate (R01056, EC 5.3.1.6). Catalysed by ribose 5-phosphate isomerase A: rpiA (K7I13_06790).

Further reactions:
  Acetyl-CoA => Malonyl-CoA. ATP + Acetyl-CoA + HCO3- <=> ADP + Orthophosphate + Malonyl-CoA (R00742, EC 6.4.1.2). Catalysed by acetyl-CoA carboxylase biotin carboxyl carrier protein: accB (K7I13_05860).
  Fumarate <=> (S)-Malate. (S)-Malate <=> Fumarate + H2O (R01082, EC 4.2.1.2). Catalysed by fumarate hydratase, class I: K7I13_14790.
  Acetyl-CoA <=> Pyruvate. 2 Reduced ferredoxin + Acetyl-CoA + CO2 + 2 H+ <=> 2 Oxidized ferredoxin + Pyruvate + CoA (R01196, EC 1.2.7.1). Catalysed by pyruvate-ferredoxin/flavodoxin oxidoreductase: nifJ (K7I13_10620).
  D-Erythrose 4-phosphate + Glycerone phosphate => Sedoheptulose 1,7-bisphosphate. Sedoheptulose 1,7-bisphosphate <=> Glycerone phosphate + D-Erythrose 4-phosphate (R01829, EC 4.1.2.13). Catalysed by fructose-bisphosphate aldolase, class I: K7I13_03870; fructose-bisphosphate aldolase, class II: K7I13_02345.
  Acetyl-CoA <=> Pyruvate. Pyruvate + CoA + Oxidized flavodoxin <=> Acetyl-CoA + CO2 + Reduced flavodoxin (R10866, EC 1.2.8.1). Catalysed by pyruvate-ferredoxin/flavodoxin oxidoreductase: nifJ.
  Pyruvate => Phosphoenolpyruvate. ATP + Pyruvate + Orthophosphate <=> AMP + Phosphoenolpyruvate + Diphosphate (R00206, EC 2.7.9.1). Catalysed by pyruvate, orthophosphate dikinase: K7I13_04750.
  Hydrogen peroxide => Oxygen. 2 Hydrogen peroxide <=> Oxygen + 2 H2O (R00009, EC 1.11.1.6). Catalysed by catalase: K7I13_13670.
  Glycine => L-Serine. 5,10-Methylenetetrahydrofolate + Glycine + H2O <=> Tetrahydrofolate + L-Serine (R00945, EC 2.1.2.1). Catalysed by glycine hydroxymethyltransferase: K7I13_02795.
  Hydroxypyruvate => D-Glycerate. D-Glycerate + NAD+ <=> Hydroxypyruvate + NADH + H+ (R01388, EC 1.1.1.29). Catalysed by glycerate dehydrogenase: K7I13_10735.
  (S)-Malate <=> Pyruvate. (S)-Malate + NAD+ <=> Pyruvate + CO2 + NADH + H+ (R00214, EC 1.1.1.38). Catalysed by malate dehydrogenase (oxaloacetate-decarboxylating): K7I13_14485.
  Acetate => Acetyl-CoA. ATP + Acetate + CoA <=> AMP + Diphosphate + Acetyl-CoA (R00235, EC 6.2.1.1). Catalysed by acetyl-CoA synthetase: K7I13_11585.
  10-Formyltetrahydrofolate => 5,10-Methenyltetrahydrofolate. 5,10-Methenyltetrahydrofolate + H2O <=> 10-Formyltetrahydrofolate + H+ (R01655, EC 3.5.4.9). Catalysed by methylenetetrahydrofolate dehydrogenase (NADP+) / methenyltetrahydrofolate cyclohydrolase: K7I13_04800.
  5,10-Methenyltetrahydrofolate => 5,10-Methylenetetrahydrofolate. 5,10-Methylenetetrahydrofolate + NADP+ <=> 5,10-Methenyltetrahydrofolate + NADPH (R01220, EC 1.5.1.5). Catalysed by methylenetetrahydrofolate dehydrogenase (NADP+) / methenyltetrahydrofolate cyclohydrolase: K7I13_04800.
  5,10-Methylenetetrahydrofolate => 5-Methyltetrahydrofolate. 5-Methyltetrahydrofolate + NAD+ <=> 5,10-Methylenetetrahydrofolate + NADH + H+ (R07168, EC 1.5.1.54). Catalysed by methylenetetrahydrofolate reductase (NADH): metF (K7I13_04405).
  2-Dehydro-3-deoxy-D-gluconate => 2-Dehydro-3-deoxy-6-phospho-D-gluconate. ATP + 2-Dehydro-3-deoxy-D-gluconate <=> ADP + 2-Dehydro-3-deoxy-6-phospho-D-gluconate (R01541, EC 2.7.1.45). Catalysed by 2-dehydro-3-deoxygluconokinase: K7I13_02740.
  D-Ribose 5-phosphate <=> 5-Phospho-alpha-D-ribose 1-diphosphate. ATP + D-Ribose 5-phosphate <=> AMP + 5-Phospho-alpha-D-ribose 1-diphosphate (R01049, EC 2.7.6.1). Catalysed by ribose-phosphate pyrophosphokinase: prs (K7I13_05310).
  Crotonoyl-CoA => Butanoyl-CoA. Butanoyl-CoA + NAD+ <=> Crotonoyl-CoA + NADH + H+ (R01171, EC 1.3.1.44). Catalysed by enoyl-[acyl-carrier protein] reductase / trans-2-enoyl-CoA reductase (NAD+): K7I13_05865.
  alpha-D-Glucose 6-phosphate <=> beta-D-Fructose 6-phosphate (R02740, EC 5.3.1.9). Catalysed by glucose-6-phosphate isomerase: K7I13_14055.

This pathway is Carbon metabolism - Brucepastera parasyntrophica.
KEGG pathway bpaa01200
Class: Pathway map

Modules complete in this genome:
  Serine biosynthesis, glycerate-3P => serine (M00020)
  Cysteine biosynthesis, serine => cysteine (M00021)
  Citrate cycle, first carbon oxidation, oxaloacetate => 2-oxoglutarate (M00010)
  PRPP biosynthesis, ribose-5P => PRPP (M00005)
  Phosphate acetyltransferase-acetate kinase pathway, acetyl-CoA => acetate (M00579)
  Pyruvate oxidation, pyruvate => acetyl-CoA (M00307)
